Ascorbate and aldarate metabolism in Escherichia coli KTE155
Subsystem of AGORA2 Escherichia coli KTE155, a genome-scale metabolic model of Escherichia coli KTE155, version 2.01. It holds 7 reactions and 12 genes.

1. 2-Dehydro-3-deoxy-L-arabinonate hydro-lyase, EC 4.2.1.43
   2-Dehydro-3-deoxy-L-pentonate → 2,5-Dioxopentanoate + Water  (cytosol)
   Genes: A319_RS09735 or WP_001572843.1

2. L-ascorbate 6-phosphate lactonase, EC 3.1.1.-
   L-ascorbate-6-phosphate + Water → 3-keto-L-gulonate-6-phosphate + proton  (cytosol)
   Genes: A319_RS20350

3. galactarate dehydratase, EC 4.2.1.42
   D-Galactarate → 5-Dehydro-4-deoxy-D-glucarate + Water  (cytosol)
   Genes: (A319_RS04385 or WP_001273753.1) or (WP_001572830.1 or A319_RS01070 or WP_001226601.1 or A319_RS09795)

4. 5-dehydro-4-deoxyglucarate aldolase, EC 4.1.2.20
   5-Dehydro-4-deoxy-D-glucarate → 2-Hydroxy-3-oxopropanoate + Pyruvate  (cytosol)
   Genes: A319_RS04395

5. 2-dehydro-3-deoxyglucarate aldolase (EC 4.1.2.20)
   2-Hydroxy-3-oxopropanoate + Pyruvate ⇌ 2-Dehydro-3-deoxy-D-glucarate  (cytosol)
   Genes: A319_RS04395

6. glucarate dehydratase, EC 4.2.1.40
   D-glucarate(2-) → 5-Dehydro-4-deoxy-D-glucarate + Water  (cytosol)
   Genes: WP_000098255.1 or A319_RS06105

7. D-glucarate hydro-lyase, EC 4.2.1.40
   D-glucarate(2-) → 2-Dehydro-3-deoxy-D-glucarate + Water  (cytosol)
   Genes: WP_000098255.1 or A319_RS06105

Genes: A319_RS09735, WP_001572843.1, A319_RS04395, A319_RS20350, A319_RS04385, WP_001273753.1, WP_001572830.1, A319_RS01070, WP_001226601.1, A319_RS09795, WP_000098255.1, A319_RS06105